A KEGG organism pathway
Organism: Parageobacillus thermoglucosidasius DSM 2542 (Prokaryotes > Bacteria > Bacilli > Parageobacillus)
The steps and any description are KEGG's general ones. This genome's genes are matched to them by orthology.

Reactions
5-Aminopentanoate <=> 5-Oxopentanoate. 5-Aminopentanoate + 2-Oxoglutarate <=> 5-Oxopentanoate + L-Glutamate (R02274, EC 2.6.1.48). Catalysed by 4-aminobutyrate aminotransferase / (S)-3-amino-2-methylpropionate transaminase / 5-aminovalerate transaminase: AOT13_11320.
5-Oxopentanoate <=> Glutarate. 5-Oxopentanoate + NAD+ + H2O <=> Glutarate + NADH + H+ (R02401, EC 1.2.1.20). Catalysed by succinate-semialdehyde dehydrogenase / glutarate-semialdehyde dehydrogenase: gabD (AOT13_05395).
Crotonoyl-CoA => (S)-3-Hydroxybutanoyl-CoA. (S)-3-Hydroxybutanoyl-CoA <=> Crotonoyl-CoA + H2O (R03026, EC 4.2.1.17). Catalysed by enoyl-CoA hydratase: AOT13_14935.
Acetoacetyl-CoA => Acetyl-CoA. 2 Acetyl-CoA <=> CoA + Acetoacetyl-CoA (R00238, EC 2.3.1.9). Catalysed by acetyl-CoA C-acetyltransferase: AOT13_03585, AOT13_11050.
[Dihydrolipoyllysine-residue succinyltransferase] S-glutaryldihydrolipoyllysine => Glutaryl-CoA. Glutaryl-CoA + Enzyme N6-(dihydrolipoyl)lysine <=> CoA + [Dihydrolipoyllysine-residue succinyltransferase] S-glutaryldihydrolipoyllysine (R02571, EC 2.3.1.61). Catalysed by 2-oxoglutarate dehydrogenase E2 component (dihydrolipoamide succinyltransferase): AOT13_08120.
Enzyme N6-(dihydrolipoyl)lysine => Enzyme N6-(lipoyl)lysine. Enzyme N6-(dihydrolipoyl)lysine + NAD+ <=> Enzyme N6-(lipoyl)lysine + NADH + H+ (R07618, EC 1.8.1.4). Catalysed by dihydrolipoyl dehydrogenase: AOT13_08295, AOT13_14850, AOT13_16345.
D-Lysine <=> 6-Amino-2-oxohexanoate. D-Lysine + 2-Oxo acid <=> 6-Amino-2-oxohexanoate + D-Amino acid (R02851, EC 2.6.1.21). Catalysed by D-alanine transaminase: AOT13_06850, AOT13_14350.
4-Trimethylammoniobutanal => 4-Trimethylammoniobutanoate. 4-Trimethylammoniobutanal + NAD+ + H2O <=> 4-Trimethylammoniobutanoate + NADH + H+ (R03283, EC 1.2.1.3). Catalysed by aldehyde dehydrogenase (NAD+): AOT13_07750, AOT13_14925.

Compounds on the reference map, across all species
Acetyl-CoA; 2-Oxoglutarate; Glycine; Succinate; L-Lysine; Thiamin diphosphate; Butanoyl-CoA; Acetoacetate; 2-Oxoadipate; Acetoacetyl-CoA; L-Pipecolate; 5-Aminopentanoate; N6-(L-1,3-Dicarboxypropyl)-L-lysine; (S)-2,3,4,5-Tetrahydropyridine-2-carboxylate; Carnitine; Glutarate; Glutaryl-CoA; D-Lysine; Crotonoyl-CoA; L-2-Aminoadipate; 5-Aminopentanamide; (R)-2-Hydroxyglutarate; (3S)-3,6-Diaminohexanoate; (S)-3-Hydroxybutanoyl-CoA; 4-Trimethylammoniobutanal; 4-Trimethylammoniobutanoate; (3S,5S)-3,5-Diaminohexanoate; Procollagen 5-hydroxy-L-lysine; (3S)-3-Hydroxy-N6,N6,N6-trimethyl-L-lysine; Cadaverine; Protein lysine; N6-Acetyl-L-lysine; 5-Acetamidopentanoate; (S)-2-Hydroxyglutarate; 6-Amino-2-oxohexanoate; 5-Oxopentanoate; 5-Phosphooxy-L-lysine; (S)-5-Amino-3-oxohexanoic acid; N6,N6,N6-Trimethyl-L-lysine; D-Lysopine; L-2-Aminoadipate 6-semialdehyde; Delta1-Piperideine-2-carboxylate; 5-(D-Galactosyloxy)-L-lysine-procollagen; (2R,5S)-2,5-Diaminohexanoate; L-3-Aminobutyryl-CoA; Protein N6-methyl-L-lysine; Protein N6,N6-dimethyl-L-lysine; Protein N6,N6,N6-trimethyl-L-lysine; 6-Acetamido-2-oxohexanoate; 2-Amino-5-oxohexanoate; [Dihydrolipoyllysine-residue succinyltransferase] S-glutaryldihydrolipoyllysine; 5-Aminopentanal; Enzyme N6-(lipoyl)lysine; Enzyme N6-(dihydrolipoyl)lysine; L-Hydroxylysine; 4-Carboxy-1-hydroxybutyryl-ThPP

The pathway described above: Lysine degradation - Parageobacillus thermoglucosidasius DSM 2542
KEGG pathway ptl00310
Class: Metabolism > Amino acid metabolism

Related pathways
Citrate cycle (TCA cycle); Lysine biosynthesis; Biotin metabolism
